Vitamin B2 metabolism in Streptococcus pneumoniae 2071247
Subsystem of AGORA2 Streptococcus pneumoniae 2071247, a genome-scale metabolic model of Streptococcus pneumoniae 2071247, version 2.01. It holds 11 reactions and 9 genes.

1. 3,4-Dihydroxy-2-butanone-4-phosphate synthase, EC 4.1.99.12
   D-ribulose 5-phosphate(2-) → 3,4-dihydroxy-2-butanone 4-phosphate + Formate + H+  (cytosol)
   Genes: 914143.3.202_6.peg

2. riboflavin synthase, EC 2.5.1.9
   4-(1-D-Ribitylamino)-5-aminouracil + 3,4-dihydroxy-2-butanone 4-phosphate → 6,7-Dimethyl-8-(1-D-ribityl)lumazine + 2 H2O + phosphate  (cytosol)
   Genes: 914143.3.201_8.peg

3. riboflavin synthase, EC 2.5.1.9
   2 6,7-Dimethyl-8-(1-D-ribityl)lumazine → 4-(1-D-Ribitylamino)-5-aminouracil + Riboflavin  (cytosol)
   Genes: 914143.3.203_10.peg

4. Riboflavin Kinase, EC 2.7.1.26
   ATP + Riboflavin → ADP + FMN + H+  (cytosol)
   Genes: 914143.3.1270_17_19.peg

5. FMN Adenylyltransferase, EC 2.7.7.2
   ATP + FMN + H+ → FAD + Diphosphate  (cytosol)
   Genes: 914143.3.1270_17_19.peg

6. diaminohydroxyphosphoribosylaminopryrimidine deaminase (25drapp), EC 3.5.4.26
   2,5-Diamino-6-(ribosylamino)-4-(3H)-pyrimidinone 5-phosphate + H2O + H+ → 5-Amino-6-(5-phosphoribosylamino)uracil + Ammonium  (cytosol)
   Genes: 914143.3.204_2_5.peg

7. 5-amino-6-(5-phosphoribosylamino)uracil reductase, EC 1.1.1.193
   5-Amino-6-(5-phosphoribosylamino)uracil + H+ + NADPH → 5-Amino-6-(5-phosphoribitylamino)uracil + NADP+  (cytosol)
   Genes: 914143.3.204_2_5.peg

8. Ferroxidase, EC 1.16.3.1
   4 Fe2+ + 4 H+ + O2 → 4 Fe3+ + 2 H2O  (cytosol)
   Genes: AMCSP15_RS07020

9. GTP cyclohydrolase II, EC 3.5.4.25
   GTP + 3 H2O → 2,5-Diamino-6-hydroxy-4-(5-phosphoribosylamino)-pyrimidine + Formate + 2 H+ + Diphosphate  (cytosol)
   Genes: 914143.3.202_6.peg

10. diaminohydroxyphosphoribosylaminopyrimidine deaminase, EC 3.5.4.26
   2,5-Diamino-6-hydroxy-4-(5-phosphoribosylamino)-pyrimidine + H2O + H+ → 5-Amino-6-(5-phosphoribosylamino)uracil + Ammonium  (cytosol)
   Genes: AMCSP15_RS04415 and AMCSP15_RS04415

11. GTP diphosphokinase, EC 2.7.6.5
   ATP + GTP → AMP + Guanosine 3-diphosphate 5-triphosphate + H+  (cytosol)
   Genes: AMCSP15_RS10685 or AMCSP15_RS09365

Genes: 914143.3.204_2_5.peg, 914143.3.202_6.peg, AMCSP15_RS04415, AMCSP15_RS07020, 914143.3.1270_17_19.peg, AMCSP15_RS10685, AMCSP15_RS09365, 914143.3.201_8.peg, 914143.3.203_10.peg